One subsystem of GCA_029023785.1 (dienerlab/2026_strain_course), a genome-scale metabolic model of an organism or community that the file does not name: 5 reactions and 3 genes.

1. L-methionine methanethiol-lyase (deaminating;2-oxobutanoate-forming), EC 4.4.1.11
   H2O + L-Methionine => NH3 + MTTL + 2-Oxobutyrate  (cytosol)
   Genes: CP118955_1_406

2. Selenomethionine methanethiol-lyase (deaminating), EC 4.4.1.1
   H2O + Selenomethionine <=> NH3 + 2-Oxobutyrate + Methaneselenol  (cytosol)
   Genes: CP118955_1_1339 or CP118955_1_1897 or CP118955_1_406

3. L-methionine methanethiol-lyase, EC 4.4.1.11
   L-Methionine <=> MTTL + 2-Aminobut-2-enoate  (cytosol)
   Genes: CP118955_1_406

4. 2-Aminobut-2-enoate aminohydrolase (spontaneous), EC 4.4.1.1
   H2O + 2-Aminobut-2-enoate => NH3 + 2-Oxobutyrate  (cytosol)
   Genes: CP118955_1_1339 or CP118955_1_1897 or CP118955_1_406

5. 2-iminopropanoate deaminase, EC 3.5.99.10
   H2O + 2-iminiopropanoate => Pyruvate + NH3  (cytosol)

Genes: CP118955_1_406, CP118955_1_1339, CP118955_1_1897

Subsystem: L-methionine degradation II